One subsystem of 376_genome (pavan-kumar-s/community_modelling), a genome-scale metabolic model of an organism or community that the file does not name: 17 reactions and 3 genes.

- NAD + Ethanol ⇌ H+ + NADH + Acetaldehyde in the cytosol. Ethanol:NAD+ oxidoreductase (EC 1.1.1.1), encoded by NODE_1_1353937_1355085.
- NAD + Glycerol ⇌ H+ + NADH + D-Glyceraldehyde in the cytosol. Glycerol:NAD+ oxidoreductase (EC 1.1.1.1), encoded by NODE_1_1353937_1355085 or NODE_2_241252_242076 or NODE_6_270211_269405.
- NAD + Retinol ⇌ H+ + NADH + Retinal in the cytosol. Retinol:NAD+ oxidoreductase (EC 1.1.1.1), encoded by NODE_1_1353937_1355085.
- H+ + NADH + Propanal ⇌ NAD + Optal in the cytosol. Propane-1,3-diol:NAD+ 1-oxidoreductase (EC 1.1.1.1), encoded by NODE_1_1353937_1355085.
- NAD + 2-phenylethanol ⇌ H+ + NADH + alpha-Tolualdehyde in the cytosol. Phenylethylalcohol:NAD+ oxidoreductase (EC 1.1.1.1), encoded by NODE_1_1353937_1355085.
- NAD + Tyrosol ⇌ H+ + NADH + 4-Hydroxyphenylacetaldehyde in the cytosol. 4-Hydroxyphenylethanol:NAD+ oxidoreductase (EC 1.1.1.1), encoded by NODE_1_1353937_1355085.
- NAD + 5beta-Cholestane-3alpha,7alpha,26-triol ⇌ H+ + NADH + 3alpha,7alpha-Dihydroxy-5beta-cholestan-26-al in the cytosol. rxn03282 (EC 1.1.1.1), encoded by NODE_1_1353937_1355085.
- NAD + 3,4-Dihydroxyphenylethyleneglycol ⇌ H+ + NADH + 3,4-Dihydroxymandelaldehyde in the cytosol. 3,4-Dihydroxyphenylethyleneglycol:NAD+ oxidoreductase (EC 1.1.1.1), encoded by NODE_1_1353937_1355085.
- NAD + Isoamyl alcohol ⇌ H+ + NADH + 3-Methylbutanal in the cytosol. 3-Methylbutanol:NAD(P) oxidoreductase (EC 1.1.1.1), encoded by NODE_1_1353937_1355085.
- NAD + 1-Naphthalenemethanol ⇌ H+ + NADH + 1-Naphthaldehyde in the cytosol. 1-hydroxymethylnaphthalene:NAD+ oxidoreductase (EC 1.1.1.1), encoded by NODE_1_1353937_1355085.
- NAD + (2-Naphthyl)methanol ⇌ H+ + NADH + 2-Naphthaldehyde in the cytosol. (2-naphthyl)methanol:NAD+ oxidoreductase (EC 1.1.1.1), encoded by NODE_1_1353937_1355085.
- H+ + NADH + Chloral hydrate → H2O + NAD + Trichloroethanol in the cytosol. Trichloroethanol:NAD+ oxidoreductase (EC 1.1.1.1), encoded by NODE_1_1353937_1355085.
- H+ + NADH + Aldophosphamide ⇌ NAD + Alcophosphamide in the cytosol. alcophosphamide:NAD+ oxidoreductase (EC 1.1.1.1), encoded by NODE_1_1353937_1355085.
- NAD + 2-Phenyl-1,3-propanediol monocarbamate ⇌ H+ + NADH + 3-Carbamoyl-2-phenylpropionaldehyde in the cytosol. 2-phenyl-1,3-propanediol monocarbamate:NAD+ oxidoreductase (EC 1.1.1.1), encoded by NODE_1_1353937_1355085.
- NAD + 4-Hydroxy-5-phenyltetrahydro-1,3-oxazin-2-one ⇌ H+ + NADH + 5-Phenyl-1,3-oxazinane-2,4-dione in the cytosol. 4-hydroxy-5-phenyltetrahydro-1,3-oxazin-2-one:NAD+ oxidoreductase (EC 1.1.1.1), encoded by NODE_1_1353937_1355085.
- NAD + trans-3-Chloro-2-propene-1-ol ⇌ H+ + NADH + 3-Chloroallyl aldehyde in the cytosol. trans-3-Chloro-2-propene-1-ol:NAD+ oxidoreductase (EC 1.1.1.1), encoded by NODE_1_1353937_1355085.
- NAD + cis-3-Chloro-2-propene-1-ol ⇌ H+ + NADH + cis-3-Chloroallyl aldehyde in the cytosol. cis-3-Chloro-2-propene-1-ol:NAD+ oxidoreductase (EC 1.1.1.1), encoded by NODE_1_1353937_1355085.

Genes: NODE_1_1353937_1355085, NODE_2_241252_242076, NODE_6_270211_269405

Subsystem: acetaldehyde biosynthesis I